120959.22 (emmamglass/ProbioticsAndWomensHealth): Phenylalanine, tyrosine and tryptophan biosynthesis
Organism: Mycobacterium kubicae
17 reactions and 25 genes.
The model file names no subsystems; reactions are grouped by the subsystem or pathway that their identifiers have in BiGG, VMH, KEGG or MetaCyc, so a group may be only a fragment of its pathway.
Gene identifiers with a prefix, such as ptp:RCA23_c30470, appear to be sequence matches in KEGG and can belong to other species.

- Shikimate + NADP ⇌ 3-Dehydroshikimate + NADPH + H+ in the cytosol. Shikimate 5-Dehydrogenase (EC 1.1.1.25, 1.1.1.282), encoded by ptp:RCA23_c30470 or mtu:Rv2552c.
- 5-Dehydroquinate ⇌ H2O + 3-Dehydroshikimate in the cytosol. 3-DEHYDROQUINATE-DEHYDRATASE-RXN (EC 4.2.1.10), encoded by mhad:B586_13715.
- H2O + Phosphoenolpyruvate + D-Erythrose4-phosphate → DAHP + Phosphate in the cytosol. Dahpsyn-Rxn.N (EC 2.5.1.54, 4.1.2.15), encoded by sacg:FDZ84_20980 or mkn:MKAN_02785.
- DAHP → 5-Dehydroquinate + Phosphate in the cytosol. 3-Dehydroquinate-Synthase-Rxn.D (EC 4.2.3.4), encoded by mfj:MFLOJ_12440.
- Pretyrosine + H+ → H2O + CO2 + L-Phenylalanine in the cytosol. L-Arogenate hydro-lyase (decarboxylating) (EC 4.2.1.51, 4.2.1.91), encoded by mkn:MKAN_14330 or msa:Mycsm_04763 or alq:C7Y71_000395 or cun:Cul210932_2191 or rhz:RHPLAN_60260 or dts:BI380_21050.
- ATP + Shikimate ⇌ 3-phosphoshikimate + ADP + H+ in the cytosol. ATP:shikimate 3-phosphotransferase (EC 2.7.1.71), encoded by mce:MCAN_25801.
- Phosphoenolpyruvate + 3-phosphoshikimate → 5-O--1-Carboxyvinyl-3-phosphoshikimate + Phosphate in the cytosol. 3-Phosphoshikimate 1-Carboxyvinyltransferase (EC 2.5.1.19), encoded by mcv:BN43_60237.
- 5-O--1-Carboxyvinyl-3-phosphoshikimate → Phosphate + Chorismate in the cytosol. Chorismate Synthase (EC 4.2.3.5), encoded by mtu:Rv2540c.
- Chorismate + L-Glutamine → Pyruvate + L-Glutamate + H+ + Anthranilate in the cytosol. ANS (EC 4.1.3.27), encoded by mkn:MKAN_27910 or sen:SACE_5354.
- Anthranilate + PRPP → N-5-phosphoribosyl-anthranilate + PPi + H+ in the cytosol. ANPRT (EC 2.4.2.18), encoded by mcz:BN45_50518 or daa:AKL17_1428.
- NH3 + Chorismate → H2O + Pyruvate + H+ + Anthranilate in the cytosol. Chorismate Pyruvate-Lyase (Amino-Accepting; Anthranilate-Forming) (EC 4.1.3.27), encoded by mkn:MKAN_27910 or sen:SACE_5354.
- Chorismate → Prephenate in the cytosol. Chorismate Mutase (EC 5.4.99.5), encoded by mli:MULP_04772 or mul:MUL_2974.
- Prephenate + NAD → NADH + CO2 + p-hydroxyphenylpyruvate in the cytosol. Prephenate Dehydrogenase (EC 1.3.1.12), encoded by mkn:MKAN_13840.
- H+ + Prephenate → H2O + CO2 + Phenylpyruvate in the cytosol. Prephenate Dehydratase (EC 4.2.1.51, 4.2.1.91), encoded by mkn:MKAN_14330 or msa:Mycsm_04763 or alq:C7Y71_000395 or cun:Cul210932_2191 or rhz:RHPLAN_60260 or dts:BI380_21050.
- 1-(2-carboxyphenylamino)-1-deoxyribulose 5-phosphate + H+ → Indoleglycerol phosphate + H2O + CO2 in the cytosol. 1-(2-Carboxyphenylamino)-1-deoxy-D-ribulose-5-phosphate (EC 4.1.1.48), encoded by mkn:MKAN_27920.
- Indoleglycerol phosphate ⇌ indol + Glyceraldehyde3-phosphate in the cytosol. (1S,2R)-1-C-(Indol-3-Yl)Glycerol 3-Phosphate D-Glyceraldehyde-3-Phosphate-Lyase (EC 4.1.2.8, 4.2.1.20), encoded by mmi:MMAR_2414 or mmi:MMAR_2415.
- L-Serine + indol → L-Tryptophan + H2O in the cytosol. L-Serine hydro-lyase (adding indoleglycerol-phosphate) (EC 4.2.1.122, 4.2.1.20), encoded by mmi:MMAR_2414 or mmi:MMAR_2415.

Genes: mcz:BN45_50518, daa:AKL17_1428, mkn:MKAN_27910, sen:SACE_5354, mkn:MKAN_13840, mli:MULP_04772, mul:MUL_2974, ptp:RCA23_c30470, mtu:Rv2552c, sacg:FDZ84_20980, mkn:MKAN_02785, mfj:MFLOJ_12440, mkn:MKAN_14330, msa:Mycsm_04763, alq:C7Y71_000395, cun:Cul210932_2191, rhz:RHPLAN_60260, dts:BI380_21050, mce:MCAN_25801, mkn:MKAN_27920, mmi:MMAR_2414, mmi:MMAR_2415, mhad:B586_13715, mcv:BN43_60237, mtu:Rv2540c